One subsystem of 1659.4 (emmamglass/PATHGENN), a genome-scale metabolic model of Actinomyces israelii: 6 reactions and 12 genes.
The model file names no subsystems; reactions are grouped by the subsystem or pathway that their identifiers have in BiGG, VMH, KEGG or MetaCyc, so a group may be only a fragment of its pathway.
Gene identifiers with a prefix, such as lagg:B0E33_10030, appear to be sequence matches in KEGG and can belong to other species.

- 2-Phenylacetamide + H2O + H+ <=> PACT + NH3 in the cytosol. 2-phenylacetamide amidohydrolase (EC 3.5.1.4), encoded by lagg:B0E33_10030 or vei:Veis_0353.
- ATP + CoA + PACT => Phenylacetyl-CoA + PPi + AMP + 2 H+ in the cytosol. Phenylacetate-Coa Ligase (EC 6.2.1.30), encoded by dba:Dbac_1405 or dwd:DSCW_47150 or dalk:DSCA_28400.
- NADPH + O2 + H+ + Phenylacetyl-CoA => 2-(1,2-Epoxy-1,2-dihydrophenyl)acetyl-CoA + H2O + NADP in the cytosol. Phenylacetyl-Coa:Oxygen Oxidoreductase (1,2-Epoxidizing) (EC 1.14.13.149), encoded by npn:JI59_20045.
- L-Glutamate + Phenylpyruvate <=> 2-Oxoglutarate + L-Phenylalanine in the cytosol. Phenylalanine Transaminase (EC 2.6.1.1, 2.6.1.5, 2.6.1.57), encoded by air:NCTC12972_01867 or air:NCTC12972_01503 or tim:GMBLW1_41210 or air:NCTC12972_00633.
- (3S)-3-Hydroxyadipyl-CoA <=> 5-Carboxy-2-pentenoyl-CoA + H2O in the cytosol. 2,3-Dehydroadipyl-Coa Hydratase (EC 4.2.1.17), encoded by dex:HWD60_13890.
- Caffeoyl-CoA + S-Adenosyl-L-methionine <=> Feruloyl-CoA + S-Adenosyl-homocysteine + H+ in the cytosol. Caffeoyl-CoA O-methyltransferase (EC 2.1.1.104), encoded by mhd:Marky_1547.

Subsystem: Phenylalanine metabolism